# Cardiolipin Biosynthesis CL(18:0/18:0/22:5(7Z,10Z,13Z,16Z,19Z)/18:1(9Z)) (SMP0028083, PW028960)

Organism: Homo sapiens
Category: Metabolite Pathway / Metabolic

## Summary
Cardiolipin (CL) is an important component of the inner mitochondrial membrane where it constitutes about 20% of the total lipid composition. It is essential for the optimal function of numerous enzymes that are involved in mitochondrial energy metabolism. (Wikipedia) Cardiolipin biosynthesis occurs mainly in the mitochondria, but there also exists an alternative synthesis route for CDP-diacylglycerol that takes place in the endoplasmic reticulum. This second route may supplement this pathway. All membrane-localized enzymes are coloured dark green in the image. First, dihydroxyacetone phosphate (or glycerone phosphate) from glycolysis is used by the cytosolic enzyme glycerol-3-phosphate dehydrogenase [NAD(+)] to synthesize sn-glycerol 3-phosphate. Second, the mitochondrial outer membrane enzyme glycerol-3-phosphate acyltransferase esterifies an acyl-group to the sn-1 position of sn-glycerol 3-phosphate to form 1-acyl-sn-glycerol 3-phosphate (lysophosphatidic acid or LPA). Third, the enzyme 1-acyl-sn-glycerol-3-phosphate acyltransferase converts LPA into phosphatidic acid (PA or 1,2-diacyl-sn-glycerol 3-phosphate) by esterifying an acyl-group to the sn-2 position of the glycerol backbone. PA is then transferred to the inner mitochondrial membrane to continue cardiolipin synthesis. Fourth, magnesium-dependent phosphatidate cytidylyltransferase catalyzes the conversion of PA into CDP-diacylglycerol. Fifth, CDP-diacylglycerol--glycerol-3-phosphate 3-phosphatidyltransferase synthesizes phosphatidylglycerophosphate (PGP). Sixth, phosphatidylglycerophosphatase and protein-tyrosine phosphatase dephosphorylates PGP to form phosphatidylglycerol (PG). Last, cardiolipin synthase catalyzes the synthesis of cardiolipin by transferring a phosphatidyl group from a second CDP-diacylglycerol to PG. It requires a divalent metal cation cofactor.

## Steps
1. NADH + Dihydroxyacetone phosphate + Hydrogen Ion => NAD + Glycerol 3-phosphate; catalysed by Glycerol-3-phosphate dehydrogenase [NAD(+)], cytoplasmic (GPD1)
2. Stearoyl-CoA + Glycerol 3-phosphate => Coenzyme A + LPA(18:0/0:0); catalysed by Glycerol-3-phosphate acyltransferase 1, mitochondrial (GPAM)
3. Stearoyl-CoA + LPA(18:0/0:0) => Coenzyme A + PA(18:0/18:0); catalysed by 1-acyl-sn-glycerol-3-phosphate acyltransferase epsilon (AGPAT5)
4. Cytidine triphosphate + PA(18:0/18:0) => Pyrophosphate + CDP-DG(18:0/18:0); catalysed by Phosphatidate cytidylyltransferase 2 (CDS2); EC 2.7.7.41
5. CDP-DG(18:0/18:0) + Glycerol 3-phosphate => Cytidine monophosphate + PGP(18:0/18:0); catalysed by CDP-diacylglycerol--glycerol-3-phosphate 3-phosphatidyltransferase, mitochondrial (PGS1); EC 2.7.8.5
6. Water + PGP(18:0/18:0) => PG(18:0/18:0) + Phosphate; catalysed by Phosphatidylglycerophosphatase and protein-tyrosine phosphatase 1 (PTPMT1)
7. PG(18:0/18:0) + CDP-DG(22:5(7Z,10Z,13Z,16Z,19Z)/18:1(9Z)) => Cytidine monophosphate + CL(18:0/18:0/22:5(7Z,10Z,13Z,16Z,19Z)/18:1(9Z)); catalysed by Cardiolipin synthase (CRLS1)

## Linked pathways
Glycolysis via Dihydroxyacetone phosphate

## Proteins
Phosphatidate cytidylyltransferase 2 (CDS2, O95674); Cardiolipin synthase (CRLS1, Q9UJA2); CDP-diacylglycerol--glycerol-3-phosphate 3-phosphatidyltransferase, mitochondrial (PGS1, Q32NB8); Glycerol-3-phosphate acyltransferase 1, mitochondrial (GPAM, Q9HCL2); Glycerol-3-phosphate dehydrogenase [NAD(+)], cytoplasmic (GPD1, P21695); Phosphatidylglycerophosphatase and protein-tyrosine phosphatase 1 (PTPMT1, Q8WUK0); 1-acyl-sn-glycerol-3-phosphate acyltransferase epsilon (AGPAT5, Q9NUQ2)

## Metabolites
CDP-DG(18:0/18:0); CDP-DG(22:5(7Z,10Z,13Z,16Z,19Z)/18:1(9Z)); CL(18:0/18:0/22:5(7Z,10Z,13Z,16Z,19Z)/18:1(9Z)); Coenzyme A; Cytidine monophosphate; Cytidine triphosphate; Dihydroxyacetone phosphate; Glycerol 3-phosphate; Hydrogen Ion; LPA(18:0/0:0); NAD; NADH; PA(18:0/18:0); PG(18:0/18:0); PGP(18:0/18:0); Phosphate; Pyrophosphate; Stearoyl-CoA; Water

## References
PMID 16678169, PMID 21173190, PMID 22409430, PMID 18238778, PMID 16460752, PMID 24549054, PMID 7772607, PMID 14702039, PMID 17974005